One subsystem of 483.52 (emmamglass/Bacterial_Pathogens_GENRE_Database), a genome-scale metabolic model of Neisseria cinerea: 9 reactions and 10 genes.
The model file names no subsystems; reactions are grouped by the subsystem or pathway that their identifiers have in BiGG, VMH, KEGG or MetaCyc, so a group may be only a fragment of its pathway.
Identifiers like ncz:NCTC10294_01391 are KEGG genes, often of other species, which seem to stand in for this genome's matching genes.

reaction | equation | compartment | EC | gene rule | PMID
glycine oxidase | Glycine => Iminoglycine + 2 H+ | cytosol | 1.4.3.19 | ncz:NCTC10294_01391 | -
rxn02485 | Toxopyrimidine => AIR | cytosol | - | ncz:NCTC10294_01358 | -
Hydroxymethylpyrimidine Kinase (Phosphorylating) | ATP + Toxopyrimidine <=> ADP + H+ + 4-Amino-5-phosphomethyl-2-methylpyrimidine | cytosol | 2.7.1.49 | ncz:NCTC10294_01093 | -
Hydroxymethylpyrimidine Phosphokinase | 4-Amino-5-phosphomethyl-2-methylpyrimidine + ATP <=> ADP + 4-Amino-2-methyl-5-diphosphomethylpyrimidine | cytosol | 2.7.4.7 | ncz:NCTC10294_01093 | -
Tmp-Ppase | 4-Methyl-5--2-phosphoethyl-thiazole + 4-Amino-2-methyl-5-diphosphomethylpyrimidine + H+ <=> Thiamine phosphate + PPi | cytosol | 2.5.1.3 | ncz:NCTC10294_01393 | -
Rxnqt-4191.D | H2O + Thiamine phosphate => Thiamin + Phosphate + H+ | cytosol | 3.1.3.-, 3.1.3.100, 3.1.3.2 | psuu:Psuf_007680 or llm:llmg_1854 or arp:NIES39_C04870 or ncz:NCTC10294_01512 | -
Thiamin Diphosphate Phosphohydrolase | H2O + TPP <=> Phosphate + H+ + Thiamine phosphate | cytosol | 3.6.1.15 | psuu:Psuf_007680 or arp:NIES39_C04870 or ncz:NCTC10294_01512 | -
ATP:thiamin-phosphate phosphotransferase | ATP + Thiamine phosphate => ADP + TPP | cytosol | 2.7.4.16 | ncz:NCTC10294_00096 | -
1-Deoxy-D-Xylulose-5-Phosphate Synthase | Pyruvate + H+ + Glyceraldehyde3-phosphate => CO2 + 1-deoxy-D-xylulose5-phosphate | cytosol | 2.2.1.7 | ncz:NCTC10294_00009 | -

Subsystem: Thiamine metabolism